Organism: Bos taurus
Category: Metabolic
Propagated by homology from PW039964

## Reactions among these elements
1. Dihydroxyacetone phosphate + NADH => Glycerol 3-phosphate + NAD; enzyme: Glycerol-3-phosphate dehydrogenase [NAD(+)], cytoplasmic (GPD1)
2. Anteisopentacosanoyl-CoA + Glycerol 3-phosphate => Coenzyme A + LysoPA(a-25:0/0:0); enzyme: Glycerol-3-phosphate acyltransferase (GNPAT)
3. LysoPA(a-25:0/0:0) + Docosanoyl-CoA => Coenzyme A + PA(a-25:0/22:0); enzyme: 1-Acyl-sn-glycerol-3-phosphate acyltransferase
4. PA(a-25:0/22:0) + Water => DG(a-25:0/22:0/0:0) + Phosphate; enzyme: Phosphatidate phosphatase
5. DG(a-25:0/22:0/0:0) + Heptadecanoyl-CoA => TG(a-25:0/22:0/17:0) + Coenzyme A; enzyme: Diacylglycerol O-acyltransferase

## Proteins
Glycerol-3-phosphate dehydrogenase [NAD(+)], cytoplasmic (GPD1, Q5EA88)

## Metabolites
Anteisopentacosanoyl-CoA; Coenzyme A; DG(a-25:0/22:0/0:0); Dihydroxyacetone phosphate; Docosanoyl-CoA; Glycerol 3-phosphate; Heptadecanoyl-CoA; Hydrogen Ion; LysoPA(a-25:0/0:0); NAD; NADH; PA(a-25:0/22:0); Phosphate; TG(a-25:0/22:0/17:0); Water

## Description
A triglyceride (TG, triacylglycerol, TAG, or triacylglyceride) is an ester derived from glycerol and three fatty acids. Triglycerides are the main constituents of body fat in humans and other animals, as well as vegetable fat. They are also present in the blood to enable the bidirectional transference of adipose fat and blood glucose from the liver, and are a major component of human skin oils. (Wikipedia) De novo biosynthesis of triglycerides is also known as the phosphatidic acid pathway, and it is mainly associated with the liver and adipose tissue. All membrane-localized enzymes are coloured dark green in the image. First, dihydroxyacetone phosphate (or glycerone phosphate) from glycolysis is used by the cytosolic enzyme glycerol-3-phosphate dehydrogenase [NAD(+)] to synthesize sn-glycerol 3-phosphate. Second, the mitochondrial outer membrane enzyme glycerol-3-phosphate acyltransferase esterifies an acyl-group to the sn-1 position of sn-glycerol 3-phosphate to form 1-acyl-sn-glycerol 3-phosphate (lysophosphatidic acid or LPA). The next three steps are localized to the endoplasmic reticulum membrane. The enzyme 1-acyl-sn-glycerol-3-phosphate acyltransferase converts LPA into phosphatidic acid (1,2-diacyl-sn-glycerol 3-phosphate) by esterifying an acyl-group to the sn-2 position of the glycerol backbone. Next, magnesium-dependent phosphatidate phosphatase catalyzes the conversion of phosphatidic acid into diacylglycerol. Last, the enzyme diacylglycerol O-acyltransferase synthesizes triacylglycerol from diacylglycerol and a fatty acyl-CoA.

Pathway: De Novo Triacylglycerol Biosynthesis TG(a-25:0/22:0/17:0) (PW164876)